One subsystem of AGORA2 Staphylococcus aureus M0375, a genome-scale metabolic model of Staphylococcus aureus M0375, version 2.01: 7 reactions and 4 genes.

reaction | equation | compartment | EC | gene rule | PMID
5-aminosalicylic acid acetylation | 5-Aminosalicylic Acid (Mesalamine) [extracellular space] + Acetyl-CoA [cytosol] → N-Acetyl-5-Aminosalicylic Acid [extracellular space] + CoA [cytosol] | several | - | 1158528.3.528_49.peg | -
Glycerone Phosphate Phosphohydrolase (Fostamatinib) | O2 [extracellular space] + R788 (Fostamatinib) [extracellular space] → CO2 [extracellular space] + H+ [cytosol] + phosphate [cytosol] + R406 [extracellular space] | several | - | 1158528.3.457.peg | -
Chloramphenicol Microbiota nitroreduction | Chloramphenicol + H+ + NADPH ⇌ H2O + NADP+ + Nitrosochloramphenicol | cytosol | - | 1158528.3.352.peg | -
Clonazepam Microbiota nitroreduction | Clonazepam + 3 H+ + 3 NADPH ⇌ 7-Aminoclonazepam + 2 H2O + 3 NADP+ | cytosol | - | 1158528.3.352.peg | -
Cytidine Deaminase (Gemcitabine) | Gemcitabine + H2O + H+ → 2,2-Difluorodeoxyuridine + Ammonium | cytosol | - | 1158528.3.2124.peg | -
5-aminosalicylic acid acetylation | Acetyl-CoA [cytosol] + Isoniazid [extracellular space] ⇌ N-Acetylisoniazid [extracellular space] + CoA [cytosol] | several | - | 1158528.3.528_49.peg | -
Nitrazepam Microbiota nitroreduction | 3 H+ + 3 NADPH + Nitrazepam, Benzalin, Neozepam ⇌ 7-Amino Nitrozepam + 2 H2O + 3 NADP+ | cytosol | - | 1158528.3.352.peg | -

Genes: 1158528.3.528_49.peg, 1158528.3.457.peg, 1158528.3.352.peg, 1158528.3.2124.peg

Subsystem: Drug metabolism